Riboflavin metabolism in Dorea formicigenerans (metagenomic species pangenome msp_0506)
Subsystem of Gut microbiome atlas model msp_0506, a genome-scale metabolic model of Dorea formicigenerans (metagenomic species pangenome msp_0506). It holds 10 reactions.
The model file names no subsystems; reactions are grouped by the subsystem or pathway that their identifiers have in BiGG, VMH, KEGG or MetaCyc, so a group may be only a fragment of its pathway.

1. GTP 7,8-8,9-dihydrolase (pyrophosphate-forming), EC 3.5.4.25
   3 H2O + GTP => PPi + Formate + H+ + 2,5-Diamino-6-(5'-phosphoribosylamino)-4-pyrimidineone  (cytosol)

2. 2,5-Diamino-6-hydroxy-4-(5-phosphoribosylamino)-pyrimidine, EC 3.5.4.26
   H2O + H+ + 2,5-Diamino-6-(5'-phosphoribosylamino)-4-pyrimidineone => NH3 + 5-Amino-6--5-phosphoribosylaminouracil  (cytosol)

3. 5-amino-6-(5-phosphoribitylamino)uracil:NADP+ 1'-oxidoreductase, EC 1.1.1.193
   NADPH + H+ + 5-Amino-6--5-phosphoribosylaminouracil => NADP + 5-Amino-6--5-phosphoribitylaminouracil  (cytosol)

4. pyrimidine phosphatase, EC 3.1.3.-
   H2O + 5-Amino-6--5-phosphoribitylaminouracil => Phosphate + H+ + 4--1-D-Ribitylamino-5-aminouracil  (cytosol)

5. 6,7-Dimethyl-8-(1-D-ribityl)lumazine:6,7-dimethyl-8-(1-D-ribityl), EC 2.5.1.9
   4--1-D-Ribitylamino-5-aminouracil + 3-4-dihydroxy-2-butanone4-phosphate <=> 2 H2O + Phosphate + H+ + 6-7-Dimethyl-8--1-D-ribityllumazine  (cytosol)

6. 6,7-Dimethyl-8-(1-D-ribityl)lumazine:6,7-dimethyl-8-(1-D-ribityl), EC 2.5.1.9
   2 6-7-Dimethyl-8--1-D-ribityllumazine => Riboflavin + 4--1-D-Ribitylamino-5-aminouracil  (cytosol)

7. ATP:riboflavin 5'-phosphotransferase, EC 2.7.1.26
   ATP + Riboflavin => ADP + FMN  (cytosol)

8. ATP:FMN adenylyltransferase, EC 2.7.7.2
   ATP + FMN => PPi + FAD  (cytosol)

9. Riboflavin-5-phosphate phosphohydrolase (acid optimum), EC 3.1.3.2
   H2O + FMN => Phosphate + H+ + Riboflavin  (cytosol)

10. 3,4-Dihydroxy-2-butanone 4-phosphate synthase, EC 4.1.99.12
   D-Ribulose5-phosphate => Formate + H+ + 3-4-dihydroxy-2-butanone4-phosphate  (cytosol)